One subsystem of AGORA 1.03 Leuconostoc argentinum KCTC 3773, a genome-scale metabolic model of Leuconostoc argentinum KCTC 3773: 30 reactions and 34 genes.

- H2O + Salicin 6-phosphate → 2-(Hydroxymethyl)phenol + D-Glucose 6-phosphate in the cytosol. 6-phospho-beta-glucosidase (EC 3.2.1.86), encoded by g.28083.CDS.1203 or g.28083.CDS.1219 or g.28083.CDS.968.
- D-Glucose 6-phosphate ⇌ beta-D-glucose 6-phosphate in the cytosol. alpha-D-Glucose 6-phosphate ketol-isomerase (EC 5.1.3.15, 5.3.1.9), encoded by g.28083.CDS.759.
- beta-D-glucose 6-phosphate ⇌ D-Fructose 6-phosphate in the cytosol. beta-D-Glucose 6-phosphate ketol-isomerase (EC 5.3.1.9), encoded by g.28083.CDS.759.
- ATP + D-Fructose 6-phosphate → ADP + D-Fructose 1,6-bisphosphate + H+ in the cytosol. Phosphofructokinase (EC 2.7.1.11), encoded by g.28083.CDS.1144 or g.28083.CDS.1673.
- D-Fructose 1,6-bisphosphate ⇌ Dihydroxyacetone phosphate + Glyceraldehyde 3-phosphate in the cytosol. Fructose-Bisphosphate Aldolase (EC 4.1.2.13), encoded by 886872.3.peg.562 or 886872.3.peg.563.
- Dihydroxyacetone phosphate ⇌ Glyceraldehyde 3-phosphate in the cytosol. Triose-Phosphate Isomerase (EC 5.3.1.1), encoded by 886872.3.peg.1454.
- Glyceraldehyde 3-phosphate + NAD+ + phosphate ⇌ 3-Phospho-D-glyceroyl phosphate + H+ + NADH in the cytosol. Glyceraldehyde-3-Phosphate Dehydrogenase (EC 1.2.1.12, 1.2.1.59), encoded by 886872.3.peg.1413.
- 3-Phospho-D-glycerate + ATP ⇌ 3-Phospho-D-glyceroyl phosphate + ADP in the cytosol. Phosphoglycerate Kinase (EC 2.7.2.3), encoded by 886872.3.peg.1335.
- D-Fructose 1,6-bisphosphate + H2O → D-Fructose 6-phosphate + phosphate in the cytosol. Fructose-Bisphosphatase (EC 3.1.3.11), encoded by g.28083.CDS.318.
- D-Glucose 6-phosphate ⇌ D-Fructose 6-phosphate in the cytosol. Glucose-6-Phosphate Isomerase (EC 5.3.1.9), encoded by 886872.3.peg.7.
- beta D-Glucose 1-phosphate ⇌ beta-D-glucose 6-phosphate in the cytosol. phosphoglucomutase, encoded by g.28083.CDS.584 or g.28083.CDS.584.
- D-Glucose 1-phosphate ⇌ D-Glucose 6-phosphate in the cytosol. Phosphoglucomutase (EC 5.4.2.2, 5.4.2.5, 5.4.2.8), encoded by g.28083.CDS.1166 or g.28083.CDS.584.
- H2O + Salicin 6-phosphate → 2-(Hydroxymethyl)phenol + beta-D-glucose 6-phosphate in the cytosol. Salicin 6 phosphate glucohydrolase, encoded by (g.28083.CDS.1203 or g.28083.CDS.1219 or g.28083.CDS.968) or (g.28083.CDS.968 or g.28083.CDS.1203 or g.28083.CDS.1219).
- Arbutin 6-phosphate + H2O → D-Glucose 6-phosphate + Hydroquinone in the cytosol. Arbutin 6-phosphate glucohydrolase (EC 3.2.1.86), encoded by g.28083.CDS.1203 or g.28083.CDS.1219 or g.28083.CDS.968.
- Arbutin 6-phosphate + H2O → beta-D-glucose 6-phosphate + Hydroquinone in the cytosol. Arbutin 6-phosphate glucohydrolase, encoded by (g.28083.CDS.1203 or g.28083.CDS.1219 or g.28083.CDS.968) or (g.28083.CDS.968 or g.28083.CDS.1219 or g.28083.CDS.1203).
- ethanol + NAD+ ⇌ acetaldehyde + H+ + NADH in the cytosol. alcohol dehydrogenase (ethanol) (EC 1.1.1.1, 1.1.1.71), encoded by (g.28083.CDS.32 or g.28083.CDS.657) or (g.28083.CDS.657 or g.28083.CDS.32).
- 6-Phospho-beta-D-glucosyl-(1,4)-D-glucose + H2O → D-Glucose 6-phosphate + D-glucose in the cytosol. 6-phospho-beta-glucosidase, encoded by (g.28083.CDS.1219 or g.28083.CDS.1203 or g.28083.CDS.968) or (g.28083.CDS.1203 or g.28083.CDS.1219 or g.28083.CDS.968).
- beta D-glucose ⇌ D-glucose in the cytosol. aldose 1-epimerase (glucose), reversible, encoded by g.28083.CDS.730 or g.28083.CDS.1015.
- ATP + D-glucose → ADP + D-Glucose 6-phosphate + H+ in the cytosol. Hexokinase (D-Glucose:ATP) (EC 2.7.1.1, 2.7.1.2), encoded by 886872.3.peg.588.
- D-Glycerate 2-phosphate ⇌ H2O + Phosphoenolpyruvate in the cytosol. Enolase (EC 4.2.1.11), encoded by 886872.3.peg.1447.
- ADP + H+ + Phosphoenolpyruvate → ATP + pyruvate in the cytosol. Pyruvate Kinase (EC 2.7.1.40), encoded by g.28083.CDS.644.
- (S)-lactate + NAD+ ⇌ H+ + NADH + pyruvate in the cytosol. L-Lactate Dehydrogenase (EC 1.1.1.27), encoded by g.28083.CDS.1227 or g.28083.CDS.1227.
- H+ + lipoamide + pyruvate → S-Acetyldihydrolipoamide + CO2 in the cytosol. pyruvate dehydrogenase (lipoamide) (EC 1.2.4.1), no gene assigned.
- S-Acetyldihydrolipoamide + CoA ⇌ Acetyl-CoA + dihydrolipoamide in the cytosol. pyruvate dehydrogenase (dihydrolipoamide) reversible (EC 2.3.1.12, 2.3.1.168), encoded by g.28083.CDS.1151.
- dihydrolipoamide + NAD+ → H+ + lipoamide + NADH in the cytosol. pyruvate dehydrogenase (dihydrolipoamide dehydrogenase), encoded by g.28083.CDS.1689 or g.28083.CDS.10.
- ATP + D-Fructose 1-phosphate → ADP + D-Fructose 1,6-bisphosphate + H+ in the cytosol. fructose-1-phosphate kinase (EC 2.7.1.56), encoded by 886872.3.peg.1165.
- ATP + beta D-glucose → ADP + beta-D-glucose 6-phosphate + H+ in the cytosol. ATPD-glucose 6-phosphotransferase, encoded by g.28083.CDS.924.
- GTP + Oxaloacetate → CO2 + GDP + Phosphoenolpyruvate in the cytosol. Phosphoenolpyruvate Carboxykinase (GTP), encoded by g.28083.CDS.580.
- ATP + D-Tagatose 6-phosphate → ADP + H+ + D-Tagatose 1,6-biphosphate in the cytosol. Phosphofructokinase (EC 2.7.1.11, 2.7.1.144, 2.7.1.56), encoded by (g.28083.CDS.1744 and unknown gene) or (g.28083.CDS.1144 or g.28083.CDS.1673) or g.28083.CDS.1328.
- D-Glycerate 2-phosphate ⇌ 3-Phospho-D-glycerate in the cytosol. Phosphoglycerate Mutase (EC 5.4.2.1, 5.4.2.11, 5.4.2.12), encoded by 886872.3.peg.1686 or 886872.3.peg.394 or 886872.3.peg.45.

Subsystem: Glycolysis/gluconeogenesis